AGORA2 Enterobacter nov ERR2221350: Lysine metabolism
Organism: Enterobacter nov ERR2221350
9 reactions and 9 genes.

1. homocitrate synthase, EC 2.3.3.14
   Acetyl-CoA + 2-Oxoglutarate + H2O => CoA + H+ + Homocitrate  (cytosol)
   Genes: ERR2221350.contigs.RAST.CDS.4382

2. L-2-Amino-6-oxopimelate conversion to 2,3,4,5-Tetrahydrodipicolinate (spontaneous)
   L-2-Amino-6-oxopimelate => H2O + H+ + 2,3,4,5-Tetrahydrodipicolinate  (cytosol)

3. tetrahydrodipicolinate succinylase, EC 2.3.1.117
   H2O + Succinyl-CoA + 2,3,4,5-Tetrahydrodipicolinate => CoA + N-Succinyl-2-L-amino-6-oxoheptanedioate  (cytosol)
   Genes: ERR2221350.contigs.RAST.CDS.2623

4. succinyldiaminopimelate transaminase, EC 2.6.1.17
   2-Oxoglutarate + N-Succinyl-LL-2,6-diaminoheptanedioate <=> L-glutamate + N-Succinyl-2-L-amino-6-oxoheptanedioate  (cytosol)
   Genes: ERR2221350.contigs.RAST.CDS.2361

5. succinyl-diaminopimelate desuccinylase, EC 3.5.1.18
   H2O + N-Succinyl-LL-2,6-diaminoheptanedioate => LL-2,6-Diaminoheptanedioate + Succinate  (cytosol)
   Genes: ERR2221350.contigs.RAST.CDS.4977

6. diaminopimelate epimerase, EC 5.1.1.7
   LL-2,6-Diaminoheptanedioate <=> meso-2,6-Diaminoheptanedioate  (cytosol)
   Genes: ERR2221350.contigs.RAST.CDS.3696

7. diaminopimelate decarboxylase, EC 4.1.1.20
   meso-2,6-Diaminoheptanedioate + H+ => CO2 + L-lysine  (cytosol)
   Genes: ERR2221350.contigs.RAST.CDS.3180

8. Lysine 2,3-aminomutase (EC 5.4.3.2)
   L-lysine <=> (3S)-3,6-Diaminohexanoate  (cytosol)
   Genes: ERR2221350.contigs.RAST.CDS.5853

9. lysine decarboxylase, EC 4.1.1.18
   H+ + L-lysine => 1,5-Diaminopentane + CO2  (cytosol)
   Genes: ERR2221350.contigs.RAST.CDS.3534 or ERR2221350.contigs.RAST.CDS.2600